A KEGG organism pathway
Organism: Acidipropionibacterium virtanenii (Prokaryotes > Bacteria > Actinomycetota > Acidipropionibacterium) (part 5 of 6)
Genes are placed on KEGG's reference pathway by orthology. The organism may not use every step.

Further reactions:
2-Methylpropanoyl-CoA <=> [Dihydrolipoyllysine-residue (2-methylpropanoyl)transferase] S-(2-methylpropanoyl)dihydrolipoyllysine. 2-Methylpropanoyl-CoA + Enzyme N6-(dihydrolipoyl)lysine <=> CoA + [Dihydrolipoyllysine-residue (2-methylpropanoyl)transferase] S-(2-methylpropanoyl)dihydrolipoyllysine (R02662, EC 2.3.1.168). Catalysed by 2-oxoisovalerate dehydrogenase E2 component (dihydrolipoyl transacylase): bkdC.
2-Phenylacetamide <=> Phenylacetic acid. 2-Phenylacetamide + H2O <=> Phenylacetic acid + Ammonia (R02540, EC 3.5.1.4). Catalysed by amidase: nylA (JS278_02634).
Maleylpyruvate <=> 3-Fumarylpyruvate (R03868, EC 5.2.1.4). Catalysed by maleylpyruvate isomerase: JS278_02017.
L-Phenylalanine <=> 2-Phenylacetamide. L-Phenylalanine + Oxygen <=> 2-Phenylacetamide + CO2 (R00698, EC 1.11.1.21). Catalysed by catalase-peroxidase: katG (JS278_00516).
Mandelonitrile <=> Prunasin. Prunasin + H2O <=> Mandelonitrile + D-Glucose (R02558, EC 3.2.1.21). Catalysed by beta-glucosidase: JS278_00339, bglB (JS278_01484); beta-glucosidase: bglA (JS278_02569).
Prunasin <=> Amygdalin. Prunasin + D-Glucose <=> Amygdalin + H2O (R02985, EC 3.2.1.21). Catalysed by beta-glucosidase: JS278_00339, bglB; beta-glucosidase: bglA.
Quercetin <=> Isoquercitrin. Isoquercitrin + H2O <=> Quercetin + beta-D-Glucose (R13065, EC 3.2.1.21). Catalysed by beta-glucosidase: JS278_00339, bglB; beta-glucosidase: bglA.
4-Coumaryl alcohol <=> p-Hydroxyphenyl lignin (R04007, EC 1.11.1.21). Catalysed by catalase-peroxidase: katG.
Coniferyl alcohol <=> Guaiacyl lignin (R02596, EC 1.11.1.21). Catalysed by catalase-peroxidase: katG.
Sinapyl alcohol <=> Syringyl lignin (R03919, EC 1.11.1.21). Catalysed by catalase-peroxidase: katG.
Itaconate <=> Itaconyl-CoA. ATP + Itaconate + CoA <=> ADP + Orthophosphate + Itaconyl-CoA (R02404, EC 6.2.1.5). Catalysed by succinyl-CoA synthetase alpha subunit: sucD_1; succinyl-CoA synthetase beta subunit: sucC.
2-Deoxy-5-keto-D-gluconic acid 6-phosphate <=> 2-Deoxy-5-keto-D-gluconic acid. 2-Deoxy-5-keto-D-gluconic acid + ATP <=> 2-Deoxy-5-keto-D-gluconic acid 6-phosphate + ADP (R05661, EC 2.7.1.92). Catalysed by 5-dehydro-2-deoxygluconokinase: iolC (JS278_02397).
D-Fructose 6-phosphate <=> D-Fructose 1,6-bisphosphate. Diphosphate + D-Fructose 6-phosphate <=> Orthophosphate + D-Fructose 1,6-bisphosphate (R00764, EC 2.7.1.90). Catalysed by diphosphate-dependent phosphofructokinase: pfp (JS278_01740); ATP-dependent phosphofructokinase / diphosphate-dependent phosphofructokinase: pfkA2.
D-Ribulose 5-phosphate <=> D-Ribulose. ATP + D-Ribulose <=> ADP + D-Ribulose 5-phosphate (R01526, EC 2.7.1.16). Catalysed by L-ribulokinase: araB_3 (JS278_02176).
GTP <=> Guanosine 3'-diphosphate 5'-triphosphate. ATP + GTP <=> AMP + Guanosine 3'-diphosphate 5'-triphosphate (R00429, EC 2.7.6.5). Catalysed by GTP diphosphokinase / guanosine-3',5'-bis(diphosphate) 3'-diphosphatase: relA (JS278_01613); GTP pyrophosphokinase: yjbM (JS278_01203).
Guanosine 3'-diphosphate 5'-triphosphate <=> Guanosine 3',5'-bis(diphosphate). Guanosine 3'-diphosphate 5'-triphosphate + H2O <=> Guanosine 3',5'-bis(diphosphate) + Orthophosphate (R03409, EC 3.6.1.11, 3.6.1.40). Catalysed by exopolyphosphatase / guanosine-5'-triphosphate,3'-diphosphate pyrophosphatase: gppA (JS278_02316).
Guanosine 3',5'-bis(diphosphate) <=> GDP. Guanosine 3',5'-bis(diphosphate) + H2O <=> GDP + Diphosphate (R00336, EC 3.1.7.2). Catalysed by GTP diphosphokinase / guanosine-3',5'-bis(diphosphate) 3'-diphosphatase: relA.
GDP <=> GTP. GTP + Pyruvate <=> GDP + Phosphoenolpyruvate (R00430, EC 2.7.1.40). Catalysed by pyruvate kinase: pyk.
Guanine <=> GMP. GMP + Diphosphate <=> Guanine + 5-Phospho-alpha-D-ribose 1-diphosphate (R01229, EC 2.4.2.8). Catalysed by hypoxanthine phosphoribosyltransferase: hpt (JS278_00655).
Xanthine <=> Xanthosine 5'-phosphate. Xanthosine 5'-phosphate + Diphosphate <=> Xanthine + 5-Phospho-alpha-D-ribose 1-diphosphate (R02142, EC 2.4.2.8). Catalysed by hypoxanthine phosphoribosyltransferase: hpt.
Xanthosine 5'-phosphate <=> Xanthosine. Xanthosine 5'-phosphate + H2O <=> Xanthosine + Orthophosphate (R02719, EC 3.1.3.5). Catalysed by 5'-nucleotidase: yhcR, JS278_03107; 5'-nucleotidase: nagD.
Xanthosine <=> Xanthine. Xanthosine + Orthophosphate <=> Xanthine + alpha-D-Ribose 1-phosphate (R02297, EC 2.4.2.1). Catalysed by purine-nucleoside phosphorylase: punA.
dGTP <=> dGMP. dGTP + H2O <=> dGMP + Diphosphate (R01855, EC 3.6.1.-). Catalysed by XTP/dITP diphosphohydrolase: JS278_01112.
dGTP <=> Deoxyguanosine. dGTP + H2O <=> Deoxyguanosine + Triphosphate (R01856, EC 3.1.5.1). Catalysed by dGTPase: dgt (JS278_01872).
Deoxyguanosine <=> dGMP. dGMP + H2O <=> Deoxyguanosine + Orthophosphate (R01968, EC 3.1.3.5). Catalysed by 5'-nucleotidase: yhcR, JS278_03107; 5'-nucleotidase: nagD.
Deoxyguanosine <=> Guanine. Deoxyguanosine + Orthophosphate <=> Guanine + 2-Deoxy-D-ribose 1-phosphate (R01969, EC 2.4.2.1). Catalysed by purine-nucleoside phosphorylase: punA.
Dihydrofolate <=> Folate. Dihydrofolate + NAD+ <=> Folate + NADH + H+ (R02235, EC 1.5.1.3). Catalysed by dihydrofolate reductase: folA_1.
Folate <=> Tetrahydrofolate. Tetrahydrofolate + 2 NAD+ <=> Folate + 2 NADH + 2 H+ (R00937, EC 1.5.1.3). Catalysed by dihydrofolate reductase: folA_1.
Tetrahydrofolate <=> 10-Formyltetrahydrofolate. 10-Formyltetrahydrofolate + H2O <=> Formate + Tetrahydrofolate (R00944, EC 3.5.1.10). Catalysed by formyltetrahydrofolate deformylase: purU (JS278_01051).
Folinic acid <=> 5,10-Methenyltetrahydrofolate. ATP + Folinic acid + H+ <=> ADP + Orthophosphate + 5,10-Methenyltetrahydrofolate (R02301, EC 6.3.3.2). Catalysed by 5-formyltetrahydrofolate cyclo-ligase: JS278_02380.
Tetrahydrofolate <=> 10-Formyltetrahydrofolate. L-Methionyl-tRNA + 10-Formyltetrahydrofolate <=> Tetrahydrofolate + N-Formylmethionyl-tRNA (R03940, EC 2.1.2.9). Catalysed by methionyl-tRNA formyltransferase: fmt (JS278_01650).
Tetrahydrofolate <=> 5,10-Methenyltetrahydrofolate. 5'-Phosphoribosylglycinamide + 5,10-Methenyltetrahydrofolate + H2O <=> 5'-Phosphoribosyl-N-formylglycinamide + Tetrahydrofolate (R04326, EC 2.1.2.2). Catalysed by phosphoribosylglycinamide formyltransferase 1: purN.
Folate <=> Tetrahydrofolate. Tetrahydrofolate + 2 NADP+ <=> Folate + 2 NADPH + 2 H+ (R00940, EC 1.5.1.3). Catalysed by dihydrofolate reductase: folA_1.
Dihydrofolate <=> Folate. Dihydrofolate + NADP+ <=> Folate + NADPH + H+ (R02236, EC 1.5.1.3). Catalysed by dihydrofolate reductase: folA_1.
L-Methionine <=> Methanethiol. O-Acetyl-L-homoserine + Methanethiol <=> L-Methionine + Acetate (R00651, EC 2.5.1.49). Catalysed by O-acetylhomoserine (thiol)-lyase: mgl (JS278_01714).
Thiosulfate <=> Sulfite. Thiosulfate + Cyanide ion <=> Sulfite + Thiocyanate (R01931, EC 2.8.1.1). Catalysed by thiosulfate/3-mercaptopyruvate sulfurtransferase: sseA.
Adenylyl sulfate <=> P1,P4-Bis(5'-adenosyl)tetraphosphate. Adenylyl sulfate + ATP <=> Sulfate + P1,P4-Bis(5'-adenosyl)tetraphosphate (R01618, EC 2.7.7.53). Catalysed by ATP adenylyltransferase: JS278_01754.
Adenosine <=> Adenine. Adenosine + Orthophosphate <=> Adenine + alpha-D-Ribose 1-phosphate (R01561, EC 2.4.2.1). Catalysed by purine-nucleoside phosphorylase: punA; purine-nucleoside/S-methyl-5'-thioadenosine phosphorylase / adenosine deaminase: JS278_02036.
AMP <=> Adenine. AMP + Diphosphate <=> Adenine + 5-Phospho-alpha-D-ribose 1-diphosphate (R00190, EC 2.4.2.7). Catalysed by adenine phosphoribosyltransferase: apt (JS278_01611).
P1,P4-Bis(5'-adenosyl)tetraphosphate <=> ADP. ADP + ATP <=> Orthophosphate + P1,P4-Bis(5'-adenosyl)tetraphosphate (R00126, EC 2.7.7.53). Catalysed by ATP adenylyltransferase: JS278_01754.
dATP <=> dADP. dATP + Pyruvate <=> dADP + Phosphoenolpyruvate (R01138, EC 2.7.1.40). Catalysed by pyruvate kinase: pyk.
dADP <=> dAMP. ATP + dAMP <=> ADP + dADP (R01547, EC 2.7.4.3). Catalysed by adenylate kinase: adk.
dAMP <=> Deoxyadenosine. dAMP + H2O <=> Deoxyadenosine + Orthophosphate (R02088, EC 3.1.3.5). Catalysed by 5'-nucleotidase: yhcR, JS278_03107; 5'-nucleotidase: nagD.
Deoxyadenosine <=> Deoxyinosine. Deoxyadenosine + H2O <=> Deoxyinosine + Ammonia (R02556, EC 3.5.4.4). Catalysed by adenosine deaminase: add.
Deoxyadenosine <=> Adenine. Deoxyadenosine + Orthophosphate <=> Adenine + 2-Deoxy-D-ribose 1-phosphate (R02557, EC 2.4.2.1). Catalysed by purine-nucleoside phosphorylase: punA.
Methanesulfonic acid <=> Sulfite. Methanesulfonic acid + Reduced FMN + Oxygen <=> FMN + Sulfite + H2O + Formaldehyde (R10206, EC 1.14.14.34, 1.14.14.5). Catalysed by FMN reductase: msuE (JS278_00859).
Cob(I)yrinate a,c diamide <=> Adenosyl cobyrinate a,c diamide. Cob(I)yrinate a,c diamide + ATP <=> Adenosyl cobyrinate a,c diamide + Triphosphate (R05220, EC 2.5.1.17). Catalysed by cob(I)alamin adenosyltransferase: JS278_01547; cob(I)alamin adenosyltransferase: btuR.
1-(5'-Phosphoribosyl)-5-amino-4-imidazolecarboxamide <=> 5-Amino-4-imidazolecarboxyamide. 1-(5'-Phosphoribosyl)-5-amino-4-imidazolecarboxamide + Diphosphate <=> 5-Amino-4-imidazolecarboxyamide + 5-Phospho-alpha-D-ribose 1-diphosphate (R04378, EC 2.4.2.7). Catalysed by adenine phosphoribosyltransferase: apt.
Hypoxanthine <=> Deoxyinosine. Deoxyinosine + Orthophosphate <=> Hypoxanthine + 2-Deoxy-D-ribose 1-phosphate (R02748, EC 2.4.2.1). Catalysed by purine-nucleoside phosphorylase: punA.
IMP <=> Hypoxanthine. IMP + Diphosphate <=> Hypoxanthine + 5-Phospho-alpha-D-ribose 1-diphosphate (R01132, EC 2.4.2.8). Catalysed by hypoxanthine phosphoribosyltransferase: hpt.
IMP <=> GMP. IMP + Ammonia + NADP+ <=> GMP + NADPH + H+ (R01134, EC 1.7.1.7). Catalysed by GMP reductase: guaB1 (JS278_02095).
Dimethylallyl diphosphate <=> tRNA containing 6-isopentenyladenosine. Dimethylallyl diphosphate + tRNA adenine <=> Diphosphate + tRNA containing 6-isopentenyladenosine (R01122, EC 2.5.1.75). Catalysed by tRNA dimethylallyltransferase: miaA (JS278_01803).
3-Methyl-2-oxobutanoic acid <=> [Dihydrolipoyllysine-residue (2-methylpropanoyl)transferase] S-(2-methylpropanoyl)dihydrolipoyllysine. 3-Methyl-2-oxobutanoic acid + Enzyme N6-(lipoyl)lysine <=> [Dihydrolipoyllysine-residue (2-methylpropanoyl)transferase] S-(2-methylpropanoyl)dihydrolipoyllysine + CO2 (R01701, EC 1.2.4.4). Catalysed by 2-oxoisovalerate dehydrogenase E1 component subunit alpha: bkdA; 2-oxoisovalerate dehydrogenase E1 component subunit beta: bkdB.
2-Oxobutanoate <=> 2-(alpha-Hydroxypropyl)thiamine diphosphate. 2-Oxobutanoate + Thiamin diphosphate <=> 2-(alpha-Hydroxypropyl)thiamine diphosphate + CO2 (R10996, EC 1.2.4.4). Catalysed by 2-oxoisovalerate dehydrogenase E1 component subunit alpha: bkdA; 2-oxoisovalerate dehydrogenase E1 component subunit beta: bkdB.
2-(alpha-Hydroxypropyl)thiamine diphosphate <=> Enzyme N6-(S-propyldihydrolipoyl)lysine. 2-(alpha-Hydroxypropyl)thiamine diphosphate + Enzyme N6-(lipoyl)lysine <=> Enzyme N6-(S-propyldihydrolipoyl)lysine + Thiamin diphosphate (R10997, EC 1.2.4.4). Catalysed by 2-oxoisovalerate dehydrogenase E1 component subunit alpha: bkdA; 2-oxoisovalerate dehydrogenase E1 component subunit beta: bkdB.
(S)-3-Methyl-2-oxopentanoic acid <=> [Dihydrolipoyllysine-residue (2-methylpropanoyl)transferase] S-(2-methylbutanoyl)dihydrolipoyllysine. (S)-3-Methyl-2-oxopentanoic acid + Enzyme N6-(lipoyl)lysine <=> [Dihydrolipoyllysine-residue (2-methylpropanoyl)transferase] S-(2-methylbutanoyl)dihydrolipoyllysine + CO2 (R04225, EC 1.2.4.4). Catalysed by 2-oxoisovalerate dehydrogenase E1 component subunit alpha: bkdA; 2-oxoisovalerate dehydrogenase E1 component subunit beta: bkdB.
(S)-2-Methylbutanoyl-CoA <=> [Dihydrolipoyllysine-residue (2-methylpropanoyl)transferase] S-(2-methylbutanoyl)dihydrolipoyllysine. (S)-2-Methylbutanoyl-CoA + Enzyme N6-(dihydrolipoyl)lysine <=> CoA + [Dihydrolipoyllysine-residue (2-methylpropanoyl)transferase] S-(2-methylbutanoyl)dihydrolipoyllysine (R03174, EC 2.3.1.168). Catalysed by 2-oxoisovalerate dehydrogenase E2 component (dihydrolipoyl transacylase): bkdC.
D-Fructose <=> D-Fructose 6-phosphate. ATP + D-Fructose <=> ADP + D-Fructose 6-phosphate (R00760, EC 2.7.1.4). Catalysed by fructokinase: scrK (JS278_00213).
D-Fructose 1-phosphate <=> Glycerone phosphate. D-Fructose 1-phosphate <=> Glycerone phosphate + D-Glyceraldehyde (R02568, EC 4.1.2.13). Catalysed by fructose-bisphosphate aldolase, class I: fda; fructose-bisphosphate aldolase, class II: fbaA, fba; fructose-bisphosphate aldolase, class I: griI.
D-Mannose <=> D-Mannose 6-phosphate. Protein N(pi)-phospho-L-histidine + D-Mannose <=> Protein histidine + D-Mannose 6-phosphate (R02630, EC 2.7.1.191). Catalysed by mannose PTS system EIIAB component: levE (JS278_00462).
D-Fructose <=> D-Fructose 1-phosphate. Protein N(pi)-phospho-L-histidine + D-Fructose <=> Protein histidine + D-Fructose 1-phosphate (R03232, EC 2.7.1.202). Catalysed by fructose PTS system EIIBC or EIIC component: fruA (JS278_02843).
alpha-D-Glucose <=> beta-D-Glucose (R01602, EC 5.1.3.3). Catalysed by aldose 1-epimerase: galM.
beta-D-Glucose <=> beta-D-Glucose 6-phosphate. ATP + beta-D-Glucose <=> ADP + beta-D-Glucose 6-phosphate (R01600, EC 2.7.1.2). Catalysed by glucokinase: glkA.
beta-D-Glucose <=> beta-D-Glucose 6-phosphate. Polyphosphate + beta-D-Glucose <=> Polyphosphate + beta-D-Glucose 6-phosphate (R02187, EC 2.7.1.63). Catalysed by polyphosphate glucokinase: ppgK.
alpha-D-Glucose <=> Dextrin. Dextrin + H2O <=> D-Glucose + Dextrin (R01791, EC 3.2.1.10). Catalysed by oligo-1,6-glucosidase: malL_2 (JS278_00358).
CTP <=> CMP. CTP + H2O <=> CMP + Diphosphate (R00515, EC 3.6.1.-). Catalysed by nucleoside triphosphate pyrophosphatase: JS278_01078.
CMP <=> Cytidine. CMP + H2O <=> Cytidine + Orthophosphate (R00511, EC 3.1.3.5). Catalysed by 5'-nucleotidase: yhcR, JS278_03107; 5'-nucleotidase: nagD.
Cytidine <=> Uridine. Cytidine + H2O <=> Uridine + Ammonia (R01878, EC 3.5.4.5). Catalysed by cytidine deaminase: cdd (JS278_01060).
CMP <=> Cytidine. ATP + Cytidine <=> ADP + CMP (R00513, EC 2.7.1.48). Catalysed by uridine kinase: udk_2 (JS278_01065).
CMP <=> Cytidine. UTP + Cytidine <=> UDP + CMP (R00516). Catalysed by uridine kinase: udk_2.
CMP <=> Cytidine. GTP + Cytidine <=> GDP + CMP (R00517, EC 2.7.1.48). Catalysed by uridine kinase: udk_2.
CMP <=> Cytidine. dATP + Cytidine <=> dADP + CMP (R01548). Catalysed by uridine kinase: udk_2.
CMP <=> Cytidine. dGTP + Cytidine <=> dGDP + CMP (R02091). Catalysed by uridine kinase: udk_2.
CMP <=> Cytidine. dCTP + Cytidine <=> dCDP + CMP (R02371). Catalysed by uridine kinase: udk_2.
CMP <=> Cytidine. dUTP + Cytidine <=> dUDP + CMP (R02372). Catalysed by uridine kinase: udk_2.
CDP <=> CMP. ATP + CMP <=> ADP + CDP (R00512, EC 2.7.4.25). Catalysed by CMP/dCMP kinase: cmk_2 (JS278_01660).
dCTP <=> dUTP. dCTP + H2O <=> dUTP + Ammonia (R02325, EC 3.5.4.13). Catalysed by dCTP deaminase: dcd (JS278_01796).
dUDP <=> dUMP. ATP + dUMP <=> ADP + dUDP (R02098, EC 2.7.4.9). Catalysed by dTMP kinase: tmk.
dUMP <=> dCMP. dCMP + H2O <=> dUMP + Ammonia (R01663, EC 3.5.4.12). Catalysed by dCMP deaminase: tadA_2 (JS278_00869).
L-Serine <=> Dehydroalanine. L-Serine <=> Dehydroalanine + H2O (R00590, EC 4.3.1.17). Catalysed by L-serine dehydratase: sdaB.
L-Serine <=> 5,10-Methylenetetrahydromethanopterin. L-Serine + 5,6,7,8-Tetrahydromethanopterin <=> 5,10-Methylenetetrahydromethanopterin + Glycine + H2O (R09099, EC 2.1.2.1). Catalysed by glycine hydroxymethyltransferase: glyA.
Chitobiose <=> N-Acetyl-D-glucosamine. Chitobiose + H2O <=> 2 N-Acetyl-D-glucosamine (R00022, EC 3.2.1.52). Catalysed by beta-N-acetylhexosaminidase: nagZ_1 (JS278_01735), nagZ_2 (JS278_02000); hexosaminidase: exo_I.
Uroporphyrinogen I <=> Coproporphyrinogen I. Uroporphyrinogen I <=> Coproporphyrinogen I + 4 CO2 (R04972, EC 4.1.1.37). Catalysed by uroporphyrinogen decarboxylase: hemE.
Heme <=> Heme O. Heme + H2O + trans,trans-Farnesyl diphosphate <=> Heme O + Diphosphate (R07411, EC 2.5.1.141). Catalysed by heme o synthase: ctaB (JS278_01225).
Heme O <=> Heme A. Heme O + H2O + 2 Acceptor <=> Heme A + 2 Reduced acceptor (R07412, EC 1.17.99.9). Catalysed by heme a synthase: ctaA_1 (JS278_01226), ctaA_2 (JS278_02145).
Hydroxyproline <=> L-1-Pyrroline-3-hydroxy-5-carboxylate. Hydroxyproline + NAD+ <=> L-1-Pyrroline-3-hydroxy-5-carboxylate + NADH + H+ (R03291, EC 1.5.1.2). Catalysed by pyrroline-5-carboxylate reductase: proC_1, proC_2.
Hydroxyproline <=> L-1-Pyrroline-3-hydroxy-5-carboxylate. Hydroxyproline + NADP+ <=> L-1-Pyrroline-3-hydroxy-5-carboxylate + NADPH + H+ (R03293, EC 1.5.1.2). Catalysed by pyrroline-5-carboxylate reductase: proC_1, proC_2.
alpha-D-Ribose 1-phosphate <=> D-Ribose 5-phosphate (R01057, EC 5.4.2.2). Catalysed by phosphoglucomutase: pgm.
UMP <=> UTP. UTP + H2O <=> UMP + Diphosphate (R00662, EC 3.6.1.-). Catalysed by nucleoside triphosphate pyrophosphatase: JS278_01078.
UMP <=> Uridine. UMP + H2O <=> Uridine + Orthophosphate (R00963, EC 3.1.3.5). Catalysed by 5'-nucleotidase: yhcR, JS278_03107; 5'-nucleotidase: nagD.
UMP <=> Uracil. UMP + Diphosphate <=> Uracil + 5-Phospho-alpha-D-ribose 1-diphosphate (R00966, EC 2.4.2.9). Catalysed by uracil phosphoribosyltransferase: upp (JS278_00426); pyrimidine operon attenuation protein / uracil phosphoribosyltransferase: pyrR (JS278_01827).
UMP <=> Uridine. UTP + Uridine <=> UDP + UMP (R00967). Catalysed by uridine kinase: udk_2.
UMP <=> Uridine. GTP + Uridine <=> GDP + UMP (R00968, EC 2.7.1.48). Catalysed by uridine kinase: udk_2.
UMP <=> Uridine. ITP + Uridine <=> IDP + UMP (R00970). Catalysed by uridine kinase: udk_2.
UMP <=> Uridine. dGTP + Uridine <=> dGDP + UMP (R01880). Catalysed by uridine kinase: udk_2.
UMP <=> Uridine. dTTP + Uridine <=> dTDP + UMP (R02097). Catalysed by uridine kinase: udk_2.
UMP <=> Uridine. dCTP + Uridine <=> dCDP + UMP (R02327). Catalysed by uridine kinase: udk_2.
UMP <=> Uridine. dUTP + Uridine <=> dUDP + UMP (R02332). Catalysed by uridine kinase: udk_2.
Thiamin diphosphate <=> Thiamin monophosphate. Thiamin diphosphate + H2O <=> Thiamin monophosphate + Orthophosphate (R00615, EC 3.6.1.-). Catalysed by ribosome biogenesis GTPase / thiamine phosphate phosphatase: rsgA.
Thiamin diphosphate <=> Thiamin triphosphate. Thiamin diphosphate + ADP <=> Thiamin triphosphate + AMP (R11319, EC 2.7.4.3). Catalysed by adenylate kinase: adk.
myo-Inositol <=> 2,4,6/3,5-Pentahydroxycyclohexanone. myo-Inositol + NAD+ <=> 2,4,6/3,5-Pentahydroxycyclohexanone + NADH + H+ (R01183, EC 1.1.1.18). Catalysed by myo-inositol 2-dehydrogenase / D-chiro-inositol 1-dehydrogenase: iolX_2 (JS278_01370), iolG_1 (JS278_02223), idhA_1 (JS278_02387), iolX_5 (JS278_03015), idhA_2 (JS278_03126), iolG_2 (JS278_03134).
2,4,6/3,5-Pentahydroxycyclohexanone <=> 3D-3,5/4-Trihydroxycyclohexane-1,2-dione. 2,4,6/3,5-Pentahydroxycyclohexanone <=> 3D-3,5/4-Trihydroxycyclohexane-1,2-dione + H2O (R02782, EC 4.2.1.44). Catalysed by inosose dehydratase: iolE_1 (JS278_02931), iolE_2 (JS278_03123), iolE_3 (JS278_03135).
3D-3,5/4-Trihydroxycyclohexane-1,2-dione <=> 5-Deoxy-D-glucuronate. 3D-3,5/4-Trihydroxycyclohexane-1,2-dione + H2O <=> 5-Deoxy-D-glucuronate (R08603, EC 3.7.1.22). Catalysed by 3D-(3,5/4)-trihydroxycyclohexane-1,2-dione acylhydrolase (decyclizing): iolD (JS278_02394).
5-Deoxy-D-glucuronate <=> 2-Deoxy-5-keto-D-gluconic acid (R08503, EC 5.3.1.30). Catalysed by 5-deoxy-glucuronate isomerase: iolB (JS278_02395).
1-Phosphatidyl-D-myo-inositol <=> Phosphatidyl-myo-inositol monomannoside. GDP-D-mannose + 1-Phosphatidyl-D-myo-inositol <=> GDP + Phosphatidyl-myo-inositol monomannoside (R12038, EC 2.4.1.345). Catalysed by phosphatidyl-myo-inositol alpha-mannosyltransferase: pimA (JS278_01751).
Triacylated phosphatidyl-myo-inositol dimannoside <=> Triacylated phosphatidyl-myo-inositol trimannoside. GDP-D-mannose + Triacylated phosphatidyl-myo-inositol dimannoside <=> GDP + Triacylated phosphatidyl-myo-inositol trimannoside (R11994, EC 2.4.1.-). Catalysed by alpha-1,6-mannosyltransferase: pimC (JS278_00980).
Menaquinone <=> Menaquinol. Menaquinone + H+ + NADH <=> Menaquinol + NAD+ (R02964, EC 1.6.5.2). Catalysed by NAD(P)H dehydrogenase (quinone): qorB (JS278_02571).
2-Polyprenyl-6-methoxy-1,4-benzoquinone <=> 2-Polyprenyl-3-methyl-6-methoxy-1,4-benzoquinone. 2-Polyprenyl-6-methoxy-1,4-benzoquinone + S-Adenosyl-L-methionine <=> 2-Polyprenyl-3-methyl-6-methoxy-1,4-benzoquinone + S-Adenosyl-L-homocysteine (R08774). Catalysed by demethylmenaquinone methyltransferase / 2-methoxy-6-polyprenyl-1,4-benzoquinol methylase: menG_1.
Links Ubiquinol and Ubiquinone. 2 Ubiquinol + Oxygen + 4 H+ <=> 2 Ubiquinone + 2 H2O + 4 H+ (R11325, EC 7.1.1.7). Catalysed by cytochrome bd ubiquinol oxidase subunit I: appC (JS278_02784); cytochrome bd ubiquinol oxidase subunit II: cydB (JS278_02785).
L-Homocysteine <=> L-Methionine. S-Methyl-L-methionine + L-Homocysteine <=> 2 L-Methionine (R11063, EC 2.1.1.10). Catalysed by homocysteine S-methyltransferase: mmuM (JS278_00569).
meso-2,6-Diaminoheptanedioate <=> UDP-N-acetylmuramoyl-L-alanyl-gamma-D-glutamyl-meso-2,6-diaminopimelate. ATP + UDP-N-acetylmuramoyl-L-alanyl-D-glutamate + meso-2,6-Diaminoheptanedioate <=> ADP + Orthophosphate + UDP-N-acetylmuramoyl-L-alanyl-gamma-D-glutamyl-meso-2,6-diaminopimelate (R02788, EC 6.3.2.13). Catalysed by UDP-N-acetylmuramoyl-L-alanyl-D-glutamate--2,6-diaminopimelate ligase: murE (JS278_02045).
UDP-N-acetylmuramoyl-L-alanyl-gamma-D-glutamyl-meso-2,6-diaminopimelate <=> UDP-N-acetylmuramoyl-L-alanyl-D-glutamyl-6-carboxy-L-lysyl-D-alanyl-D-alanine. ATP + UDP-N-acetylmuramoyl-L-alanyl-gamma-D-glutamyl-meso-2,6-diaminopimelate + D-Alanyl-D-alanine <=> ADP + Orthophosphate + UDP-N-acetylmuramoyl-L-alanyl-D-glutamyl-6-carboxy-L-lysyl-D-alanyl-D-alanine (R04617, EC 6.3.2.10). Catalysed by UDP-N-acetylmuramoyl-tripeptide--D-alanyl-D-alanine ligase: murF_2 (JS278_02044).
UDP-N-acetylmuramoyl-L-alanyl-D-glutamyl-6-carboxy-L-lysyl-D-alanyl-D-alanine <=> Undecaprenyl-diphospho-N-acetylmuramoyl-L-alanyl-D-glutamyl-meso-2,6-diaminopimeloyl-D-alanyl-D-alanine. UDP-N-acetylmuramoyl-L-alanyl-D-glutamyl-6-carboxy-L-lysyl-D-alanyl-D-alanine + di-trans,poly-cis-Undecaprenyl phosphate <=> UMP + Undecaprenyl-diphospho-N-acetylmuramoyl-L-alanyl-D-glutamyl-meso-2,6-diaminopimeloyl-D-alanyl-D-alanine (R05630, EC 2.7.8.13). Catalysed by phospho-N-acetylmuramoyl-pentapeptide-transferase: mraY (JS278_02043).
Undecaprenyl-diphospho-N-acetylmuramoyl-L-alanyl-D-glutamyl-meso-2,6-diaminopimeloyl-D-alanyl-D-alanine <=> Undecaprenyl-diphospho-N-acetylmuramoyl-(N-acetylglucosamine)-L-alanyl-D-glutamyl-meso-2,6-diaminopimeloyl-D-alanyl-D-alanine. Undecaprenyl-diphospho-N-acetylmuramoyl-L-alanyl-D-glutamyl-meso-2,6-diaminopimeloyl-D-alanyl-D-alanine + UDP-N-acetyl-alpha-D-glucosamine <=> Undecaprenyl-diphospho-N-acetylmuramoyl-(N-acetylglucosamine)-L-alanyl-D-glutamyl-meso-2,6-diaminopimeloyl-D-alanyl-D-alanine + UDP (R05032, EC 2.4.1.227). Catalysed by UDP-N-acetylglucosamine--N-acetylmuramyl-(pentapeptide) pyrophosphoryl-undecaprenol N-acetylglucosamine transferase: murG (JS278_02040).
Sucrose <=> D-Glucose + D-Fructose. Sucrose + H2O <=> D-Fructose + D-Glucose (R00801, EC 3.2.1.10, 3.2.1.20, 3.2.1.26). Catalysed by oligo-1,6-glucosidase: malL_2; alpha-glucosidase: malL_1 (JS278_00324); beta-fructofuranosidase: sacA (JS278_00214), bfrA (JS278_00353).
alpha,alpha-Trehalose <=> D-Glucose. alpha,alpha-Trehalose + Orthophosphate <=> D-Glucose + beta-D-Glucose 1-phosphate (R02727, EC 2.4.1.64). Catalysed by alpha,alpha-trehalose phosphorylase: treP_1 (JS278_00381), treP_2 (JS278_01559).
UDP-glucose <=> alpha,alpha'-Trehalose 6-phosphate. UDP-glucose + alpha-D-Glucose 6-phosphate <=> UDP + alpha,alpha'-Trehalose 6-phosphate (R02737, EC 2.4.1.15). Catalysed by trehalose 6-phosphate synthase: otsA (JS278_01865).
alpha,alpha'-Trehalose 6-phosphate <=> alpha,alpha-Trehalose. alpha,alpha'-Trehalose 6-phosphate + H2O <=> alpha,alpha-Trehalose + Orthophosphate (R02778, EC 3.1.3.12). Catalysed by trehalose 6-phosphate phosphatase: otsB (JS278_01864).
Cellobiose <=> D-Glucose. Cellobiose + H2O <=> 2 D-Glucose (R00306, EC 3.2.1.21). Catalysed by beta-glucosidase: JS278_00339, bglB; beta-glucosidase: bglA.
Cellodextrin <=> Cellobiose. Cellodextrin + (n-2) H2O <=> (n-2) D-Glucose + Cellobiose (R02887, EC 3.2.1.21). Catalysed by beta-glucosidase: JS278_00339, bglB; beta-glucosidase: bglA.
beta-D-Glucoside <=> D-Glucose. beta-D-Glucoside + H2O <=> D-Glucose + ROH (R03527, EC 3.2.1.21). Catalysed by beta-glucosidase: JS278_00339, bglB; beta-glucosidase: bglA.
L-Arabinose <=> L-Ribulose (R01761, EC 5.3.1.4). Catalysed by L-arabinose isomerase: araA (JS278_01368).
O-Succinyl-L-homoserine <=> 2-Oxobutanoate. O-Succinyl-L-homoserine + H2O <=> 2-Oxobutanoate + Succinate + Ammonia (R00999, EC 2.5.1.48). Catalysed by cystathionine gamma-synthase: metB.
O-Succinyl-L-homoserine <=> L-Homocysteine. O-Succinyl-L-homoserine + Hydrogen sulfide <=> L-Homocysteine + Succinate (R01288, EC 2.5.1.48). Catalysed by cystathionine gamma-synthase: metB.
(Indol-3-yl)acetamide <=> Indole-3-acetate. (Indol-3-yl)acetamide + H2O <=> Indole-3-acetate + Ammonia (R03096, EC 3.5.1.4). Catalysed by amidase: nylA.
2-Aminophenol <=> 2-Aminophenoxazin-3-one. 4 2-Aminophenol + 3 Oxygen <=> 2 2-Aminophenoxazin-3-one + 6 H2O (R00074, EC 1.10.3.4). Catalysed by o-aminophenol oxidase: phsA (JS278_01296).
3-Hydroxyanthranilate <=> Cinnavalininate. 2 3-Hydroxyanthranilate + 4 Oxygen <=> Cinnavalininate + 2 Superoxide + 2 Hydrogen peroxide + 2 H+ (R02670, EC 1.11.1.21, 1.11.1.6). Catalysed by catalase: katE (JS278_00523), katA (JS278_03022); catalase-peroxidase: katG.
Nicotinate D-ribonucleotide <=> Nicotinate. Nicotinate D-ribonucleotide + Diphosphate + ADP + Orthophosphate <=> Nicotinate + 5-Phospho-alpha-D-ribose 1-diphosphate + ATP + H2O + H+ (R01724, EC 6.3.4.21). Catalysed by nicotinate phosphoribosyltransferase: pncB1 (JS278_01104).
Nicotinate D-ribonucleotide <=> Deamino-NAD+. Deamino-NAD+ + H2O <=> AMP + Nicotinate D-ribonucleotide (R03004, EC 3.6.1.22). Catalysed by NAD+ diphosphatase: nudC_2 (JS278_01472).
Nicotinate D-ribonucleotide <=> Nicotinate D-ribonucleoside. Nicotinate D-ribonucleotide + H2O <=> Nicotinate D-ribonucleoside + Orthophosphate (R03346, EC 3.1.3.5). Catalysed by 5'-nucleotidase: yhcR, JS278_03107; 5'-nucleotidase: nagD.
Nicotinate D-ribonucleoside <=> Nicotinate. Nicotinate D-ribonucleoside + Orthophosphate <=> Nicotinate + alpha-D-Ribose 1-phosphate + H+ (R02295, EC 2.4.2.1). Catalysed by purine-nucleoside phosphorylase: punA.
NAD+ <=> NADP+. ATP + NAD+ <=> ADP + NADP+ (R00104, EC 2.7.1.23). Catalysed by NAD+ kinase: ppnK (JS278_01393).
NAD+ <=> Nicotinamide. NAD+ + Histone N6-acetyl-L-lysine + H2O <=> Nicotinamide + Histone-L-lysine + O-Acetyl-ADP-ribose + H+ (R10633, EC 2.3.1.286). Catalysed by NAD-dependent protein deacetylase/lipoamidase: cobB_1 (JS278_00550).
NAD+ <=> Nicotinamide. NAD+ + Protein N6-acetyl-L-lysine + H2O <=> Nicotinamide + Protein lysine + O-Acetyl-ADP-ribose + H+ (R10634, EC 2.3.1.286). Catalysed by NAD-dependent protein deacetylase/lipoamidase: cobB_1.
NAD+ <=> NADP+. NADPH + NAD+ + H+ <=> NADP+ + NADH + H+ (R13176, EC 7.1.1.1). Catalysed by proton-translocating NAD(P)+ transhydrogenase subunit alpha: pntA (JS278_02169); proton-translocating NAD(P)+ transhydrogenase subunit beta: pntB (JS278_02168).
dGDP <=> dGTP. dGTP + Pyruvate <=> dGDP + Phosphoenolpyruvate (R01858, EC 2.7.1.40). Catalysed by pyruvate kinase: pyk.
dGDP <=> dGMP. ATP + dGMP <=> ADP + dGDP (R02090, EC 2.7.4.8). Catalysed by guanylate kinase: gmk.
dCDP <=> dCMP. ATP + dCMP <=> ADP + dCDP (R01665, EC 2.7.4.25). Catalysed by CMP/dCMP kinase: cmk_2.
Links Enzyme N6-(lipoyl)lysine + 4-Methyl-2-oxopentanoate and [Dihydrolipoyllysine-residue (2-methylpropanoyl)transferase] S-(3-methylbutanoyl)dihydrolipoyllysine. 4-Methyl-2-oxopentanoate + Enzyme N6-(lipoyl)lysine <=> [Dihydrolipoyllysine-residue (2-methylpropanoyl)transferase] S-(3-methylbutanoyl)dihydrolipoyllysine + CO2 (R01702, EC 1.2.4.4). Catalysed by 2-oxoisovalerate dehydrogenase E1 component subunit alpha: bkdA; 2-oxoisovalerate dehydrogenase E1 component subunit beta: bkdB.
L-Alanine <=> Pyruvate. L-Alanine + NAD+ + H2O <=> Pyruvate + Ammonia + NADH + H+ (R00396, EC 1.4.1.1). Catalysed by alanine dehydrogenase: ald_1 (JS278_00201), ald_2 (JS278_00368).
L-Alanine <=> D-Alanine (R00401, EC 5.1.1.1). Catalysed by alanine racemase: alr1 (JS278_00391).
L-Citrulline <=> L-Arginine. L-Arginine + H2O <=> L-Citrulline + Ammonia (R00552, EC 3.5.3.6). Catalysed by arginine deiminase: arcA (JS278_01076).
4-Guanidinobutanamide <=> 4-Guanidinobutanoate. 4-Guanidinobutanamide + H2O <=> 4-Guanidinobutanoate + Ammonia (R03180, EC 3.5.1.4). Catalysed by amidase: nylA.
Indole <=> L-Tryptophan. L-Serine + Indole <=> L-Tryptophan + H2O (R00674, EC 4.2.1.20). Catalysed by tryptophan synthase alpha chain: trpA; tryptophan synthase beta chain: trpB.
Pyridoxamine phosphate <=> Pyridoxamine. ATP + Pyridoxamine <=> ADP + Pyridoxamine phosphate (R02493, EC 2.7.1.35). Catalysed by pyridoxine kinase: pdxK, pdxY.
D-Gluconic acid <=> 6-Phospho-D-gluconate. ATP + D-Gluconic acid <=> ADP + 6-Phospho-D-gluconate (R01737, EC 2.7.1.12). Catalysed by gluconokinase: gntK (JS278_02058).
O-Phospho-L-serine <=> L-Cysteine. O-Phospho-L-serine + Hydrogen sulfide <=> L-Cysteine + Orthophosphate (R07274, EC 2.5.1.47). Catalysed by cysteine synthase: cysK1.
Tryptamine <=> Indole-3-acetaldehyde. Tryptamine + H2O + Oxygen <=> Indole-3-acetaldehyde + Ammonia + Hydrogen peroxide (R02173, EC 1.4.3.4). Catalysed by monoamine oxidase: aofH.
Androstenedione <=> Androsta-1,4-diene-3,17-dione. Androstenedione + Acceptor <=> Androsta-1,4-diene-3,17-dione + Reduced acceptor (R09884, EC 1.3.99.4). Catalysed by 3-oxosteroid 1-dehydrogenase: ksdD (JS278_02361).
Thymine <=> Thymidine. Thymidine + Orthophosphate <=> Thymine + 2-Deoxy-D-ribose 1-phosphate (R01570, EC 2.4.2.4). Catalysed by thymidine phosphorylase: deoA (JS278_01421).
dTTP <=> dTMP. dTTP + H2O <=> dTMP + Diphosphate (R11323, EC 3.6.1.-). Catalysed by nucleoside triphosphate pyrophosphatase: JS278_01078.
Thymidine <=> dTMP. dTMP + H2O <=> Thymidine + Orthophosphate (R01569, EC 3.1.3.5). Catalysed by 5'-nucleotidase: yhcR, JS278_03107; 5'-nucleotidase: nagD.
Biotin <=> Biotinyl-5'-AMP. ATP + Biotin <=> Diphosphate + Biotinyl-5'-AMP (R01074, EC 6.3.4.15). Catalysed by BirA family transcriptional regulator, biotin operon repressor / biotin---[acetyl-CoA-carboxylase] ligase: birA (JS278_01081).
Biotinyl-5'-AMP <=> Holo-[carboxylase]. Biotinyl-5'-AMP + Apo-[carboxylase] <=> AMP + Holo-[carboxylase] (R05145, EC 6.3.4.15). Catalysed by BirA family transcriptional regulator, biotin operon repressor / biotin---[acetyl-CoA-carboxylase] ligase: birA.
(S)-Allantoin <=> (R)(-)-Allantoin (R03925, EC 5.1.99.3). Catalysed by allantoin racemase: JS278_02751.
Allantoate <=> (S)-Ureidoglycine. Allantoate + H2O <=> (S)-Ureidoglycine + Ammonia + CO2 (R02423, EC 3.5.3.9). Catalysed by allantoate deiminase: amaB (JS278_02755).
HCO3- <=> CO2. HCO3- + H+ <=> CO2 + H2O (R10092, EC 4.2.1.1). Catalysed by carbonic anhydrase: mtcA1 (JS278_01783).
(S)-Ureidoglycine <=> Glycine. (S)-Ureidoglycine + Glyoxylate <=> Glycine + Oxalureate (R10908, EC 2.6.1.112). Catalysed by (S)-ureidoglycine---glyoxylate transaminase: pucG (JS278_02754).
ADP-glucose <=> alpha-Maltose 1-phosphate. ADP-glucose + D-Glucose 1-phosphate <=> ADP + alpha-Maltose 1-phosphate (R11530, EC 2.4.1.342). Catalysed by alpha-maltose-1-phosphate synthase: glgM (JS278_02156).
alpha-Maltose 1-phosphate <=> Amylose. alpha-Maltose 1-phosphate + Amylose(n) <=> Orthophosphate + Amylose(n+2) (R09994, EC 2.4.99.16). Catalysed by starch synthase (maltosyl-transferring): glgE1 (JS278_01563).
Starch <=> Dextrin. Starch <=> Dextrin + Maltose (R02112, EC 3.2.1.133). Catalysed by cyclomaltodextrinase / maltogenic alpha-amylase / neopullulanase: tvaII (JS278_02207).
Cyclomaltodextrin <=> Maltodextrin. Cyclomaltodextrin + H2O <=> Maltodextrin (R03122, EC 3.2.1.54). Catalysed by cyclomaltodextrinase / maltogenic alpha-amylase / neopullulanase: tvaII.

This pathway is Metabolic pathways - Acidipropionibacterium virtanenii.
KEGG pathway acij01100
